One subsystem of Path2Models BMID000000140210, a genome-scale metabolic model of Streptomyces scabies (strain 87.22): 2 reactions and 1 gene.
The model assigns no subsystems; reactions are grouped by the KEGG pathway of their KEGG reaction, so a group may be only a fragment of its pathway. Arrows are two-way because the pipeline did not curate directions.

1. 3alpha,7alpha-dihydroxy-5beta-cholestanoyl-CoA 25-epimerase, EC 5.1.99.4
   (25R)-3alpha,7alpha-dihydroxy-5beta-cholestan-26-oyl-CoA(4-) ⇌ (25S)-3α,7α-dihydroxy-5β-cholestanoyl-CoA  (intracellular)
   Genes: SCAB_13371

2. 3alpha,7alpha,12alpha-trihydroxy-5beta-cholestan-26-oyl-CoA 25-epimerase, EC 5.1.99.4
   (25R)-3alpha,7alpha,12alpha-trihydroxy-5beta-cholestan-26-oyl-CoA(4-) ⇌ (25S)-3α,7α,12α-trihydroxy-5β-cholestanoyl-CoA  (intracellular)
   Genes: SCAB_13371

Subsystem: Primary bile acid biosynthesis